Glycine, serine and threonine metabolism in an organism or community that the file does not name
Subsystem of SRR9206146.asm1 (Gibbons-Lab/2021_microbiome_course_data), a genome-scale metabolic model of an organism or community that the file does not name. It holds 6 reactions and 8 genes.
The model file names no subsystems; reactions are grouped by the subsystem or pathway that their identifiers have in BiGG, VMH, KEGG or MetaCyc, so a group may be only a fragment of its pathway.

reaction | equation | compartment | EC | gene rule | PMID
CHOLD3 | Choline + NADP+ => Betaine aldehyde + H+ + NADPH | cytosol | - | k141_74_90 | -
GCCa: Glycine-cleavage complex | Glycine + H+ + Lipoylprotein S2X => S Aminomethyldihydrolipoylprotein CH6NS2X + CO2 | cytosol | 1.4.4.2 | k141_532_116 or (k141_112_4 and k141_452_27 and k141_532_116) | -
OBDHc: 2-Oxobutanoate dehydrogenase, cytosolic | 2-Oxobutanoate + CoA + NAD+ => CO2 + NADH + Propanoyl-CoA | cytosol | - | (k141_146_6 and k141_227_31) or (k141_146_6 and k141_452_27) | -
SERDA | L-Serine => 2-aminoprop-2-enoate + H2O + H+ | cytosol | - | k141_124_20 | -
APDH | 2-aminoprop-2-enoate + H2O + H+ => Ammonium + Pyruvate | cytosol | - | - | -
SERR: Serine racemase | L-Serine <=> D-Serine | cytosol | 5.1.1.10, 5.1.1.18 | k141_360_12 | -

Genes: k141_74_90, k141_532_116, k141_112_4, k141_452_27, k141_146_6, k141_227_31, k141_124_20, k141_360_12